Nucleotide Salvage Pathway in an organism or community that the file does not name
Subsystem of SRR9275558.asm1 (Gibbons-Lab/2021_microbiome_course_data), a genome-scale metabolic model of an organism or community that the file does not name. It holds 84 reactions and 45 genes.
The model file names no subsystems; reactions are grouped by the subsystem or pathway that their identifiers have in BiGG, VMH, KEGG or MetaCyc, so a group may be only a fragment of its pathway.

1. Adenine deaminase, EC 3.5.4.2
   Adenine + H2O + H+ → Hypoxanthine + Ammonium  (cytosol)
   Genes: k141_21_2

2. Hypoxanthine phosphoribosyltransferase (Hypoxanthine), EC 2.4.2.8
   Hypoxanthine + 5-Phospho-alpha-D-ribose 1-diphosphate → IMP + Diphosphate  (cytosol)
   Genes: k141_14_78

3. Purine-nucleoside phosphorylase (Inosine), EC 2.4.2.1, 2.4.2.15
   Inosine + Phosphate ⇌ Hypoxanthine + Alpha-D-Ribose 1-phosphate  (cytosol)

4. Purine-nucleoside phosphorylase (Deoxyinosine), EC 2.4.2.1, 2.4.2.4
   Deoxyinosine + Phosphate ⇌ 2-Deoxy-D-ribose 1-phosphate + Hypoxanthine  (cytosol)

5. Thymidine phosphorylase, EC 2.4.2.2, 2.4.2.4
   Phosphate + Thymidine ⇌ 2-Deoxy-D-ribose 1-phosphate + Thymine  (cytosol)

6. Pyrimidine-nucleoside phosphorylase (uracil), EC 2.4.2.2, 2.4.2.3
   Phosphate + Uridine ⇌ Alpha-D-Ribose 1-phosphate + Uracil  (cytosol)

7. Dihydrouracil dehydrogenase (NAD), EC 1.3.1.1
   5,6-dihydrouracil + NAD+ ⇌ H+ + NADH + Uracil  (cytosol)
   Genes: k141_34_12

8. Uracil phosphoribosyltransferase, EC 2.4.2.9
   5-Phospho-alpha-D-ribose 1-diphosphate + Uracil → Diphosphate + UMP  (cytosol)
   Genes: k141_9_20

9. UMP kinase, EC 2.7.4.14, 2.7.4.22, 2.7.4.4
   ATP + UMP ⇌ ADP + UDP  (cytosol)
   Genes: k141_42_123 or k141_42_180 or (k141_42_123 and k141_42_180)

10. Adenylate kinase, EC 2.7.4.3
   AMP + ATP ⇌ 2 ADP  (cytosol)
   Genes: k141_14_2

11. Adentylate kinase (GTP), EC 2.7.4.10, 2.7.4.4
   AMP + GTP ⇌ ADP + GDP  (cytosol)
   Genes: k141_14_2

12. Adenylate cyclase, EC 4.6.1.1
   ATP → CAMP + Diphosphate  (cytosol)
   Genes: k141_33_192

13. 3',5'-cyclic-nucleotide phosphodiesterase, EC 3.1.4.17, 3.1.4.53
   CAMP + H2O → AMP + H+  (cytosol)

14. Adenosine kinase, EC 2.7.1.20, 2.7.1.74
   Adenosine + ATP → ADP + AMP + H+  (cytosol)
   Genes: k141_14_2

15. ADPribose diphosphatase, EC 3.6.1.13
   ADPribose + H2O → AMP + 2 H+ + Alpha-D-Ribose 5-phosphate  (cytosol)
   Genes: k141_33_95 or k141_33_99

16. Adenine phosphoribosyltransferase, EC 2.4.2.7, 2.4.2.8
   Adenine + 5-Phospho-alpha-D-ribose 1-diphosphate → AMP + Diphosphate  (cytosol)
   Genes: k141_14_78 or k141_42_172

17. Ap4A synthetase, EC 2.7.7
   2 ATP + H+ → P1,P4-Bis(5'-adenosyl) tetraphosphate + Diphosphate  (cytosol)
   Genes: k141_14_50

18. Ap4A hydrolase, EC 3.6.1.41
   P1,P4-Bis(5'-adenosyl) tetraphosphate + H2O → 2 ADP + 2 H+  (cytosol)

19. ATP amine hydrolysis (spontaneous), EC 3.5.4.17, 3.5.4.18
   ATP + H2O + H+ → ITP + Ammonium  (cytosol)
   Genes: none (spontaneous)

20. Adentylate kinase (ITP)
   AMP + ITP ⇌ ADP + IDP  (cytosol)
   Genes: k141_14_2

21. Nucleoside triphosphate pyrophosphorylase (itp), EC 3.6.1.-, 3.6.1.8, 3.6.1.9
   H2O + ITP → H+ + IMP + Diphosphate  (cytosol)
   Genes: k141_11_36 or k141_33_248

22. Cytosine deaminase, EC 3.5.4.1
   Cytosine + H2O + H+ → Ammonium + Uracil  (cytosol)
   Genes: k141_35_45 or k141_38_61

23. Cytidylate kinase (CMP), EC 2.7.4.14, 2.7.4.25
   ATP + CMP ⇌ ADP + CDP  (cytosol)
   Genes: k141_42_180

24. Nucleoside-diphosphate kinase (ATP:CDP), EC 2.7.4.6
   ATP + CDP ⇌ ADP + CTP  (cytosol)
   Genes: k141_14_2

25. Nucleoside-triphosphatase (CTP), EC 3.6.1.15, 3.6.1.5
   CTP + H2O → CDP + H+ + Phosphate  (cytosol)
   Genes: k141_11_37

26. Pyruvate kinase(4), EC 2.7.1.40
   CDP + H+ + Phosphoenolpyruvate → CTP + Pyruvate  (cytosol)
   Genes: k141_33_94

27. Nucleoside triphosphate pyrophosphorylase (ctp), EC 3.6.1.65, 3.6.1.8, 3.6.1.9
   CTP + H2O → CMP + H+ + Diphosphate  (cytosol)
   Genes: k141_34_4 or k141_42_4

28. Ribonucleoside triphosphate reductase  CTP, EC 1.17.4.2
   CTP + Reduced thioredoxin → DCTP + H2O + Oxidized thioredoxin  (cytosol)
   Genes: k141_14_149 or k141_41_26 or (k141_14_149 and k141_14_150)

29. DCTP deaminase, EC 3.5.4.13
   DCTP + H2O + H+ → DUTP + Ammonium  (cytosol)
   Genes: k141_35_41

30. DUTP diphosphatase, EC 3.6.1.-, 3.6.1.23, 3.6.1.9
   DUTP + H2O → DUMP + H+ + Diphosphate  (cytosol)
   Genes: k141_11_36 or k141_33_248 or k141_42_93

31. Thymidylate synthase, EC 2.1.1.45
   DUMP + 5,10-Methylenetetrahydrofolate → 7,8-Dihydrofolate + DTMP  (cytosol)
   Genes: k141_14_62

32. DTMP kinase, EC 2.7.4.12, 2.7.4.13, 2.7.4.9
   ATP + DTMP ⇌ ADP + DTDP  (cytosol)
   Genes: k141_34_76

33. Nucleoside-diphosphate kinase (ATP:dTDP), EC 2.7.4.6
   ATP + DTDP ⇌ ADP + DTTP  (cytosol)
   Genes: k141_14_2

34. Uridylate kinase (dUMP), EC 2.7.4.13, 2.7.4.4, 2.7.4.9
   ATP + DUMP ⇌ ADP + DUDP  (cytosol)
   Genes: k141_34_76 or k141_42_123 or k141_42_180

35. Nucleoside-diphosphate kinase (ATP:dUDP), EC 2.7.4.6
   ATP + DUDP ⇌ ADP + DUTP  (cytosol)
   Genes: k141_14_2

36. Nucleoside-diphosphate kinase (ATP:dCDP), EC 2.7.4.6
   ATP + DCDP ⇌ ADP + DCTP  (cytosol)
   Genes: k141_14_2

37. Nucleoside triphosphate pyrophosphorylase (dctp), EC 3.6.1.12, 3.6.1.65, 3.6.1.9
   DCTP + H2O → DCMP + H+ + Diphosphate  (cytosol)
   Genes: k141_34_4 or k141_42_4

38. Cytidylate kinase (dCMP), EC 2.7.4.13, 2.7.4.14, 2.7.4.25
   ATP + DCMP ⇌ ADP + DCDP  (cytosol)
   Genes: k141_42_180

39. Ribonucleoside-triphosphate reductase (CTP) (flavodoxin)
   CTP + Flavodoxin (reduced) - obsolete → DCTP + Flavodoxin (oxidized) - obsolete + H2O  (cytosol)
   Genes: k141_14_149 or (k141_14_149 and k141_14_150)

40. Ribonucleoside-diphosphate reductase (CDP), EC 1.17.4.1
   CDP + Reduced thioredoxin → DCDP + H2O + Oxidized thioredoxin  (cytosol)
   Genes: k141_35_28 or k141_41_26 or (k141_35_28 and k141_35_30) or (k141_35_27 and k141_35_28 and k141_35_30)

41. Ribonucleoside-diphosphate reductase (CDP) (glutaredoxin)
   CDP + Glutaredoxin (reduced) → DCDP + Glutaredoxin (oxidized) + H2O  (cytosol)
   Genes: k141_35_28 and k141_35_30

42. Deoxyadenylate kinase, EC 2.7.4.11, 2.7.4.13, 2.7.4.3
   ATP + DAMP ⇌ ADP + DADP  (cytosol)
   Genes: k141_14_2

43. Nucleoside-diphosphate kinase (ATP:dADP), EC 2.7.4.6
   ATP + DADP ⇌ ADP + DATP  (cytosol)
   Genes: k141_14_2

44. DATP amine hydrolysis (spontaneous)
   DATP + H2O + H+ → DITP(4-) + Ammonium  (cytosol)
   Genes: none (spontaneous)

45. Nucleoside triphosphate pyrophosphorylase (ditp), EC 3.6.1.-, 3.6.1.66
   DITP(4-) + H2O → DIMP C10H12N4O7P + H+ + Diphosphate  (cytosol)
   Genes: k141_11_36 or k141_33_248

46. 5'-nucleotidase (dIMP)
   DIMP C10H12N4O7P + H2O → Deoxyinosine + Phosphate  (cytosol)

47. Diguanylate cyclase
   2 GTP → Cyclic diguanosine monophosphate + 2 Diphosphate  (cytosol)
   Genes: k141_38_80 or k141_38_86 or k141_47_33 or k141_47_34

48. GTP diphosphohydrolase, EC 3.6.1.5
   GTP + 2 H2O → GMP + 2 H+ + 2 Phosphate  (cytosol)
   Genes: k141_42_94

49. Guanylate kinase (GMP:ATP), EC 2.7.4.8
   ATP + GMP ⇌ ADP + GDP  (cytosol)
   Genes: k141_38_121

50. GTP amine hydrolysis (spontaneous)
   GTP + H2O + H+ → Ammonium + XTP  (cytosol)
   Genes: none (spontaneous)

51. Nucleoside triphosphate pyrophosphorylase (xtp), EC 3.6.1.-, 3.6.1.66
   H2O + XTP → H+ + Diphosphate + Xanthosine 5'-phosphate  (cytosol)
   Genes: k141_11_36 or k141_33_248

52. 5'-nucleotidase (XMP), EC 3.1.3.5
   H2O + Xanthosine 5'-phosphate → Phosphate + Xanthosine  (cytosol)

53. Xanthosine hydrolase, EC 3.2.2.1
   H2O + Xanthosine → D-Ribose + Xanthine  (cytosol)
   Genes: k141_38_152

54. Xanthine phosphoribosyltransferase, EC 2.4.2.22, 2.4.2.8
   5-Phospho-alpha-D-ribose 1-diphosphate + Xanthine → Diphosphate + Xanthosine 5'-phosphate  (cytosol)
   Genes: k141_14_78 or k141_33_206

55. Guanine deaminase, EC 3.5.4.3
   Guanine + H2O + H+ → Ammonium + Xanthine  (cytosol)
   Genes: k141_35_45

56. Guanine phosphoribosyltransferase, EC 2.4.2.22, 2.4.2.7, 2.4.2.8
   Guanine + 5-Phospho-alpha-D-ribose 1-diphosphate → GMP + Diphosphate  (cytosol)
   Genes: k141_14_78 or k141_42_172

57. Inosine hydrolase, EC 3.2.2.1, 3.2.2.2, 3.2.2.8
   H2O + Inosine → Hypoxanthine + D-Ribose  (cytosol)
   Genes: k141_38_152 or k141_47_25

58. Linear diguanylate phosphodiesterase
   5-Phosphoguanylyl(3->5)guanosine + H2O → 2 GMP + H+  (cytosol)

59. Nucleoside-diphosphate kinase (ATP:GDP), EC 2.7.4.6
   ATP + GDP ⇌ ADP + GTP  (cytosol)
   Genes: k141_14_2

60. Nucleoside-diphosphate kinase (ATP:UDP), EC 2.7.4.6
   ATP + UDP ⇌ ADP + UTP  (cytosol)
   Genes: k141_14_2

61. Nucleoside triphosphate pyrophosphorylase (utp), EC 3.6.1.8, 3.6.1.9
   H2O + UTP → H+ + Diphosphate + UMP  (cytosol)
   Genes: k141_11_36 or k141_33_248

62. Ribonucleoside triphosphate reductase  UTP, EC 1.17.4.2
   Reduced thioredoxin + UTP → DUTP + H2O + Oxidized thioredoxin  (cytosol)
   Genes: k141_14_149 or k141_41_26 or (k141_14_149 and k141_14_150)

63. Ribonucleoside-triphosphate reductase (UTP) (flavodoxin)
   Flavodoxin (reduced) - obsolete + UTP → DUTP + Flavodoxin (oxidized) - obsolete + H2O  (cytosol)
   Genes: k141_14_149 or (k141_14_149 and k141_14_150)

64. Nicotinate-nucleotide adenylyltransferase, EC 2.7.7.1, 2.7.7.18
   ATP + H+ + Nicotinate D-ribonucleotide ⇌ Deamino-NAD+ + Diphosphate  (cytosol)
   Genes: k141_33_53

65. Nucleoside-triphosphatase (GTP), EC 3.6.1.15, 3.6.1.5, 3.6.5.1, 3.6.5.2, 3.6.5.3, 3.6.5.4, 3.6.5.5, 3.6.5.6
   GTP + H2O → GDP + H+ + Phosphate  (cytosol)
   Genes: k141_14_16 or k141_39_147 or k141_4_17 or (k141_39_147 and k141_39_148)

66. Nucleoside triphosphate pyrophosphorylase (gtp), EC 3.6.1.-, 3.6.1.8, 3.6.1.9
   GTP + H2O → GMP + H+ + Diphosphate  (cytosol)
   Genes: k141_11_36 or k141_33_248 or k141_34_4 or k141_35_28

67. Nucleoside triphosphate tripolyhydrolase
   GTP + H2O → Guanosine + Inorganic triphosphate  (cytosol)
   Genes: k141_39_95

68. Pyruvate kinase(2), EC 2.7.1.40
   H+ + Phosphoenolpyruvate + UDP → Pyruvate + UTP  (cytosol)
   Genes: k141_33_94

69. Pyruvate kinase(3), EC 2.7.1.40
   GDP + H+ + Phosphoenolpyruvate → GTP + Pyruvate  (cytosol)
   Genes: k141_33_94

70. Ribonucleoside-diphosphate reductase (ADP), EC 1.17.4.1
   ADP + Reduced thioredoxin → DADP + H2O + Oxidized thioredoxin  (cytosol)
   Genes: k141_35_28 or k141_41_26 or (k141_35_28 and k141_35_30) or (k141_35_27 and k141_35_28 and k141_35_30)

71. Ribonucleoside-diphosphate reductase (ADP) (glutaredoxin)
   ADP + Glutaredoxin (reduced) → DADP + Glutaredoxin (oxidized) + H2O  (cytosol)
   Genes: k141_35_28 and k141_35_30

72. Ribonucleoside-diphosphate reductase (GDP), EC 1.17.4.1
   GDP + Reduced thioredoxin → DGDP + H2O + Oxidized thioredoxin  (cytosol)
   Genes: k141_35_28 or k141_41_26 or (k141_35_28 and k141_35_30) or (k141_35_27 and k141_35_28 and k141_35_30)

73. Deoxyguanylate kinase (dGMP:ATP), EC 2.7.4.12, 2.7.4.13, 2.7.4.8
   ATP + DGMP ⇌ ADP + DGDP  (cytosol)
   Genes: k141_38_121

74. Nucleoside-diphosphate kinase (ATP:dGDP), EC 2.7.4.6
   ATP + DGDP ⇌ ADP + DGTP  (cytosol)
   Genes: k141_14_2

75. Nucleoside triphosphate pyrophosphorylase (dgtp), EC 3.6.1.-, 3.6.1.19, 3.6.1.9
   DGTP + H2O → DGMP + H+ + Diphosphate  (cytosol)
   Genes: k141_11_36 or k141_33_248 or k141_34_4

76. Nucleoside triphosphate tripolyhydrolase, EC 3.1.5.1
   DGTP + H2O → Deoxyguanosine + Inorganic triphosphate  (cytosol)
   Genes: k141_39_95

77. Ribonucleoside-diphosphate reductase (GDP) (glutaredoxin)
   GDP + Glutaredoxin (reduced) → DGDP + Glutaredoxin (oxidized) + H2O  (cytosol)
   Genes: k141_35_28 and k141_35_30

78. Ribonucleoside-diphosphate reductase (UDP), EC 1.17.4.1
   Reduced thioredoxin + UDP → DUDP + H2O + Oxidized thioredoxin  (cytosol)
   Genes: k141_35_28 or k141_41_26 or (k141_35_28 and k141_35_30) or (k141_35_27 and k141_35_28 and k141_35_30)

79. Ribonucleoside-diphosphate reductase (UDP) (glutaredoxin)
   Glutaredoxin (reduced) + UDP → DUDP + Glutaredoxin (oxidized) + H2O  (cytosol)
   Genes: k141_35_28 and k141_35_30

80. Ribonucleoside triphosphate reductase  ATP, EC 1.17.4.2
   ATP + Reduced thioredoxin → DATP + H2O + Oxidized thioredoxin  (cytosol)
   Genes: k141_14_149 or k141_41_26 or (k141_14_149 and k141_14_150)

81. Ribonucleoside-triphosphate reductase (ATP) (flavodoxin)
   ATP + Flavodoxin (reduced) - obsolete → DATP + Flavodoxin (oxidized) - obsolete + H2O  (cytosol)
   Genes: k141_14_149 or (k141_14_149 and k141_14_150)

82. Ribonucleoside triphosphate reductase  GTP, EC 1.17.4.2
   GTP + Reduced thioredoxin → DGTP + H2O + Oxidized thioredoxin  (cytosol)
   Genes: k141_14_149 or k141_41_26 or (k141_14_149 and k141_14_150)

83. Ribonucleoside-triphosphate reductase (GTP) (flavodoxin)
   Flavodoxin (reduced) - obsolete + GTP → DGTP + Flavodoxin (oxidized) - obsolete + H2O  (cytosol)
   Genes: k141_14_149 or (k141_14_149 and k141_14_150)

84. Thymidine kinase (ATP:thymidine), EC 2.7.1.145, 2.7.1.21
   ATP + Thymidine → ADP + DTMP + H+  (cytosol)
   Genes: k141_34_76